Ubiquinone and other terpenoid-quinone biosynthesis in Bifidobacterium stercoris DSM 24849
Subsystem of AGORA 1.03 Bifidobacterium stercoris DSM 24849, a genome-scale metabolic model of Bifidobacterium stercoris DSM 24849. It holds 14 reactions and 1 gene.

1. Chorismate pyruvate lyase, EC 4.1.3.40
   chorismate → 4-hydroxybenzoate + pyruvate  (cytosol)
   Genes: unknown gene

2. Hydroxybenzoate octaprenyltransferase, EC 2.5.1.39
   4-hydroxybenzoate + all-trans-Octaprenyl diphosphate → 3-Octaprenyl-4-hydroxybenzoate + Diphosphate  (cytosol)
   Genes: unknown gene

3. Octaprenyl-hydroxybenzoate decarboxylase, EC 4.1.1.98
   3-Octaprenyl-4-hydroxybenzoate + H+ → 2-Octaprenylphenol + CO2  (cytosol)
   Genes: unknown gene

4. 2-Octaprenylphenol hydroxylase (anaerobic)
   2-Octaprenylphenol + 2 ATP + 3 H2O + NAD+ → 2-Octaprenyl-6-hydroxyphenol + 2 ADP + 3 H+ + NADH + 2 phosphate  (cytosol)

5. 2-octaprenyl-6-hydroxyphenol methylase, EC 2.1.1.222
   2-Octaprenyl-6-hydroxyphenol + S-Adenosyl-L-methionine → 2-Octaprenyl-6-methoxyphenol + S-Adenosyl-L-homocysteine + H+  (cytosol)
   Genes: unknown gene

6. 2-octaprenyl-6-methoxyphenol hydroxylase (anaerobic)
   2-Octaprenyl-6-methoxyphenol + 2 ATP + 3 H2O + NAD+ → 2-Octaprenyl-6-methoxy-1,4-benzoquinol + 2 ADP + 3 H+ + NADH + 2 phosphate  (cytosol)

7. 2-Octaprenyl-6-methoxy-benzoquinol methylase, EC 2.1.1.201
   2-Octaprenyl-6-methoxy-1,4-benzoquinol + S-Adenosyl-L-methionine → 2-Octaprenyl-3-methyl-6-methoxy- 1,4-benzoquinol + S-Adenosyl-L-homocysteine + H+  (cytosol)

8. 2-Octaprenyl-3-methyl-6-methoxy-1,4-benzoquinol hydroxylase (anaerobic)
   2-Octaprenyl-3-methyl-6-methoxy- 1,4-benzoquinol + 2 ATP + 3 H2O + NAD+ → 2-Octaprenyl-3-methyl-5-hydroxy-6-methoxy-1,4-benzoquinol + 2 ADP + 3 H+ + NADH + 2 phosphate  (cytosol)

9. 3-Dimethylubiquinonol 3-methyltransferase, EC 2.1.1.64
   2-Octaprenyl-3-methyl-5-hydroxy-6-methoxy-1,4-benzoquinol + S-Adenosyl-L-methionine → S-Adenosyl-L-homocysteine + H+ + Ubiquinol-8  (cytosol)

10. S-adenosylmethione:2-demthylmenaquinone methyltransferase (menaquinone 7), reversed
   S-Adenosyl-L-homocysteine + H+ + Menaquinone 7 → 2-Demethylmenaquinone 7 + S-Adenosyl-L-methionine  (cytosol)
   Genes: unknown gene

11. 1,4-dihydroxy-2-naphthoate polyprenyltransferase
   2-Demethylmenaquinone 7 + CO2 + NADH + Diphosphate → 1,4-Dihydroxy-2-naphthoate + all-trans-Heptaprenyl diphosphate + NAD+  (cytosol)
   Genes: unknown gene

12. 1,4-dihydroxy-2-naphthoate octaprenyltransferase, EC 2.5.1.74
   1,4-Dihydroxy-2-naphthoate + H+ + all-trans-Octaprenyl diphosphate → 2-Demethylmenaquinol 8 + CO2 + Diphosphate  (cytosol)
   Genes: unknown gene

13. S-adenosylmethione:2-demthylmenaquinone methyltransferase (menaquinone 8)
   2-Demethylmenaquinone 8 + S-Adenosyl-L-methionine ⇌ S-Adenosyl-L-homocysteine + H+ + Menaquinone 8  (cytosol)
   Genes: unknown gene

14. 2-succinyl-5-enolpyruvyl-6-hydroxy-3-cyclohexene-1-carboxylic-acid synthase
   2-Oxoglutarate + H+ + Isochorismate → 2-Succinyl-5-enolpyruvyl-6-hydroxy-3-cyclohexene-1-carboxylate + CO2  (cytosol)
   Genes: g.239977.CDS.1572